# Riboflavin metabolism - Actinomyces sp. HMT 175
KEGG pathway achn00740
Organism: Actinomyces sp. HMT 175 (Prokaryotes > Bacteria > Actinomycetota > Actinomyces)
Projected from a reference pathway through KEGG orthologs, so not all of it need apply to this organism.
Only part of this genome's gene assignments is listed here.
Class: Metabolism > Metabolism of cofactors and vitamins

Reactions:
* 2,5-Diamino-6-(5-phospho-D-ribosylamino)pyrimidin-4(3H)-one => 5-Amino-6-(5'-phosphoribosylamino)uracil. 2,5-Diamino-6-(5-phospho-D-ribosylamino)pyrimidin-4(3H)-one + H2O <=> 5-Amino-6-(5'-phosphoribosylamino)uracil + Ammonia (R03459, EC 3.5.4.26). Catalysed by diaminohydroxyphosphoribosylaminopyrimidine deaminase / 5-amino-6-(5-phosphoribosylamino)uracil reductase: ribD (JJJ14_05225).
* 5-Amino-6-(5'-phosphoribosylamino)uracil => 5-Amino-6-(5'-phospho-D-ribitylamino)uracil. 5-Amino-6-(5'-phospho-D-ribitylamino)uracil + NADP+ <=> 5-Amino-6-(5'-phosphoribosylamino)uracil + NADPH + H+ (R03458, EC 1.1.1.193). Catalysed by diaminohydroxyphosphoribosylaminopyrimidine deaminase / 5-amino-6-(5-phosphoribosylamino)uracil reductase: ribD.
